Reactions with no subsystem in Mycoplasma gallisepticum NC96_1596-4-2P
Subsystem of Path2Models BMID000000142689, a genome-scale metabolic model of Mycoplasma gallisepticum NC96_1596-4-2P. It holds 4 reactions and 4 genes.

- CoA + pyruvate + NAD(+) <-> NADH(2-) + CO(2) + acetyl-CoA(4-) in the intracellular. pyruvate:NAD+ 2-oxidoreductase (CoA-acetylating) (EC 1.2.1.-, 1.2.1.51, 1.2.4.1, 1.8.1.4, 2.3.1.12), encoded by HFMG96NCA_3775 or HFMG96NCA_3779 or HFMG96NCA_3785 or HFMG96NCA_3791.
- CoA + 2-oxoglutarate + NAD(+) <-> NADH(2-) + CO(2) + succinyl-CoA(5-) in the intracellular. 2-Oxoglutarate dehydrogenase complex (EC 1.2.1.52, 1.2.4.2, 1.8.1.4, 2.3.1.61), encoded by HFMG96NCA_3775.
- 2 H(+) + 2-oxoglutarate + Enzyme N6-(lipoyl)lysine <-> CO(2) + [Dihydrolipoyllysine-residue succinyltransferase] S-succinyldihydrolipoyllysine in the intracellular. 2-oxoglutarate:[dihydrolipoyllysine-residue succinyltransferase]-lipoyllysine 2-oxidoreductase (decarboxylating, acceptor-succinylating) (EC 1.2.4.2), encoded by HFMG96NCA_3775.
- glycine + L-tyrosine zwitterion + L-aspartate(1-) + L-lysinium(1+) + L-threonine zwitterion + L-isoleucine zwitterion + L-leucine zwitterion + L-valine zwitterion + L-argininium(1+) + L-asparagine zwitterion + glutamate(1-) + L-glutamine zwitterion + L-proline + L-histidine zwitterion + L-alanine zwitterion + L-serine + L-cysteine zwitterion + L-methionine zwitterion + L-phenylalanine + L-tryptophan zwitterion + AMP + GMP(3-) + CMP + UMP(2-) + dAMP + dGMP(2-) + dCMP(2-) + dTMP + glycogen + ATP -> ADP + phosphate + biomass in the biomass. BIOMASS_REACTION, no gene assigned.

Genes: HFMG96NCA_3775, HFMG96NCA_3779, HFMG96NCA_3785, HFMG96NCA_3791